# Nucleotide metabolism - Alkalimarinus alittae
KEGG pathway alkm01232
Organism: Alkalimarinus alittae (Prokaryotes > Bacteria > other Gammaproteobacteria > Alkalimarinus)
Derived from the reference map by orthology, which does not show that the pathway is active here.
Class: Pathway map

Deoxyribonucleotide biosynthesis, ADP/GDP/CDP/UDP => dATP/dGTP/dCTP/dUTP (module M00053, complete in this genome):
1) ADP => dADP. dADP + Thioredoxin disulfide + H2O <=> Thioredoxin + ADP (R02017, EC 1.17.4.1). Catalysed by ribonucleoside-diphosphate reductase alpha chain: NKI27_00485, NKI27_07950; ribonucleoside-diphosphate reductase beta chain: NKI27_00490.
2) dADP <=> dATP. ATP + dADP <=> ADP + dATP (R01137, EC 2.7.4.6). Catalysed by nucleoside-diphosphate kinase: ndk (NKI27_08240).
3) New starting compound: GDP => dGDP. dGDP + Thioredoxin disulfide + H2O <=> GDP + Thioredoxin (R02019, EC 1.17.4.1). Catalysed by ribonucleoside-diphosphate reductase alpha chain: NKI27_00485, NKI27_07950; ribonucleoside-diphosphate reductase beta chain: NKI27_00490.
4) dGDP <=> dGTP. ATP + dGDP <=> ADP + dGTP (R01857, EC 2.7.4.6). Catalysed by nucleoside-diphosphate kinase: ndk.
5) New starting compound: CDP => dCDP. dCDP + Thioredoxin disulfide + H2O <=> Thioredoxin + CDP (R02024, EC 1.17.4.1). Catalysed by ribonucleoside-diphosphate reductase alpha chain: NKI27_00485, NKI27_07950; ribonucleoside-diphosphate reductase beta chain: NKI27_00490.
6) dCDP <=> dCTP. ATP + dCDP <=> ADP + dCTP (R02326, EC 2.7.4.6). Catalysed by nucleoside-diphosphate kinase: ndk.
7) New starting compound: UDP <=> dUDP. dUDP + Thioredoxin disulfide + H2O <=> Thioredoxin + UDP (R02018, EC 1.17.4.1). Catalysed by ribonucleoside-diphosphate reductase alpha chain: NKI27_00485, NKI27_07950; ribonucleoside-diphosphate reductase beta chain: NKI27_00490.
8) dUDP <=> dUTP. ATP + dUDP <=> ADP + dUTP (R02331, EC 2.7.4.6). Catalysed by nucleoside-diphosphate kinase: ndk.

Pyrimidine deoxyribonucleotide biosynthesis, UDP => dTTP (module M00938, complete in this genome):
1) UDP <=> dUDP. Reaction R02018 (NKI27_00485, NKI27_07950, NKI27_00490), as in step 7 of module M00053.
2) dUDP <=> dUTP. Reaction R02331 (ndk), as in step 8 of module M00053.
3) dUTP => dUMP. dUTP + H2O <=> dUMP + Diphosphate (R02100, EC 3.6.1.23). Catalysed by dUTP diphosphatase: dut (NKI27_16945).
4) dUMP => dTMP. dUMP + 5,10-Methylenetetrahydrofolate <=> Dihydrofolate + dTMP (R02101, EC 2.1.1.45). Catalysed by thymidylate synthase: NKI27_15920.
5) dTMP => dTDP. ATP + dTMP <=> ADP + dTDP (R02094, EC 2.7.4.9). Catalysed by dTMP kinase: tmk (NKI27_11420).
6) dTDP <=> dTTP. ATP + dTDP <=> ADP + dTTP (R02093, EC 2.7.4.6). Catalysed by nucleoside-diphosphate kinase: ndk.

Guanine ribonucleotide biosynthesis, IMP => GDP,GTP (module M00050, complete in this genome):
1) IMP => Xanthosine 5'-phosphate. IMP + NAD+ + H2O <=> Xanthosine 5'-phosphate + NADH + H+ (R01130, EC 1.1.1.205). Catalysed by IMP dehydrogenase: guaB (NKI27_07550).
2) Xanthosine 5'-phosphate => GMP. ATP + Xanthosine 5'-phosphate + Ammonia <=> AMP + Diphosphate + GMP (R01230, EC 6.3.5.2). Catalysed by GMP synthase (glutamine-hydrolysing): guaA (NKI27_07555). Alternatively: ATP + Xanthosine 5'-phosphate + L-Glutamine + H2O <=> AMP + Diphosphate + GMP + L-Glutamate (R01231, EC 6.3.5.2). Catalysed by GMP synthase (glutamine-hydrolysing): guaA.
3) GMP <=> GDP. ATP + GMP <=> ADP + GDP (R00332, EC 2.7.4.8). Catalysed by guanylate kinase: gmk (NKI27_17970).
4) GDP <=> GTP. ATP + GDP <=> ADP + GTP (R00330, EC 2.7.4.6). Catalysed by nucleoside-diphosphate kinase: ndk.

Pyrimidine ribonucleotide biosynthesis, UMP => UDP/UTP,CDP/CTP (module M00052, complete in this genome):
1) UMP <=> UDP. ATP + UMP <=> ADP + UDP (R00158, EC 2.7.4.22). Catalysed by uridylate kinase: pyrH (NKI27_13555).
2) UDP <=> UTP. ATP + UDP <=> ADP + UTP (R00156, EC 2.7.4.6). Catalysed by nucleoside-diphosphate kinase: ndk.
3) UTP => CTP. ATP + UTP + Ammonia <=> ADP + Orthophosphate + CTP (R00571, EC 6.3.4.2). Catalysed by CTP synthase: NKI27_06300. Alternatively: ATP + UTP + L-Glutamine + H2O <=> ADP + Orthophosphate + CTP + L-Glutamate (R00573, EC 6.3.4.2). Catalysed by CTP synthase: NKI27_06300.
4) CTP <=> CDP. ATP + CDP <=> ADP + CTP (R00570, EC 2.7.4.6). Catalysed by nucleoside-diphosphate kinase: ndk.

Adenine ribonucleotide biosynthesis, IMP => ADP,ATP (module M00049, complete in this genome):
1) IMP => N6-(1,2-Dicarboxyethyl)-AMP. GTP + IMP + L-Aspartate <=> GDP + Orthophosphate + N6-(1,2-Dicarboxyethyl)-AMP (R01135, EC 6.3.4.4). Catalysed by adenylosuccinate synthase: NKI27_04405.
2) N6-(1,2-Dicarboxyethyl)-AMP => AMP. N6-(1,2-Dicarboxyethyl)-AMP <=> Fumarate + AMP (R01083, EC 4.3.2.2). Catalysed by adenylosuccinate lyase: purB (NKI27_09415).
3) AMP <=> ADP. ATP + AMP <=> 2 ADP (R00127, EC 2.7.4.3). Catalysed by adenylate kinase: adk (NKI27_05145).
4) ADP <=> ATP. ATP + NDP <=> ADP + Nucleoside triphosphate (R00331, EC 2.7.4.6). Catalysed by nucleoside-diphosphate kinase: ndk.

Guanine ribonucleotide degradation, GMP => Urate (module M00959, partly present):
1) GMP => Guanosine. GMP + H2O <=> Guanosine + Orthophosphate (R01227, EC 3.1.3.-). Catalysed by GMP/IMP 5'-nucleotidase: yrfG (NKI27_02050).
2) Guanosine <=> Guanine. Guanosine + Orthophosphate <=> Guanine + alpha-D-Ribose 1-phosphate (R02147, EC 2.4.2.1). Catalysed by purine-nucleoside/S-methyl-5'-thioadenosine phosphorylase / adenosine deaminase: pgeF (NKI27_16230); purine/pyrimidine-nucleoside phosphorylase: NKI27_18380.
3) Guanine => Xanthine. Guanine + H2O <=> Xanthine + Ammonia (R01676, EC 3.5.4.3). Catalysed by guanine deaminase: NKI27_18175.
4) Xanthine => Urate. Reaction R02103 or R02107. No gene is listed for this step.

Further reactions:
  IMP => Inosine. IMP + H2O <=> Inosine + Orthophosphate (R01126, EC 3.1.3.-). Catalysed by GMP/IMP 5'-nucleotidase: yrfG.
  Adenosine => Inosine. Adenosine + H2O <=> Inosine + Ammonia (R01560, EC 3.5.4.4). Catalysed by purine-nucleoside/S-methyl-5'-thioadenosine phosphorylase / adenosine deaminase: pgeF.
  Inosine <=> Hypoxanthine. Inosine + Orthophosphate <=> Hypoxanthine + alpha-D-Ribose 1-phosphate (R01863, EC 2.4.2.1). Catalysed by purine-nucleoside/S-methyl-5'-thioadenosine phosphorylase / adenosine deaminase: pgeF; purine/pyrimidine-nucleoside phosphorylase: NKI27_18380.
  AMP => Adenine. AMP + H2O <=> Adenine + D-Ribose 5-phosphate (R00182, EC 3.2.2.4). Catalysed by pyrimidine/purine-5'-nucleotide nucleosidase: ppnN (NKI27_02290).
  Adenine <=> AMP. AMP + Diphosphate <=> Adenine + 5-Phospho-alpha-D-ribose 1-diphosphate (R00190, EC 2.4.2.7). Catalysed by adenine phosphoribosyltransferase: NKI27_15180.
  dGMP <=> dGDP. ATP + dGMP <=> ADP + dGDP (R02090, EC 2.7.4.8). Catalysed by guanylate kinase: gmk.
  CMP => Cytosine. CMP + H2O <=> Cytosine + D-Ribose 5-phosphate (R00510, EC 3.2.2.10). Catalysed by pyrimidine/purine-5'-nucleotide nucleosidase: ppnN.
  Uracil => UMP. UMP + Diphosphate <=> Uracil + 5-Phospho-alpha-D-ribose 1-diphosphate (R00966, EC 2.4.2.9). Catalysed by uracil phosphoribosyltransferase: upp (NKI27_04680); pyrimidine operon attenuation protein / uracil phosphoribosyltransferase: pyrR (NKI27_01985).
  UMP => Uracil. UMP + H2O <=> Uracil + D-Ribose 5-phosphate (R12955, EC 3.2.2.10). Catalysed by pyrimidine/purine-5'-nucleotide nucleosidase: ppnN.
  Uridine <=> Uracil. Uridine + Orthophosphate <=> Uracil + alpha-D-Ribose 1-phosphate (R01876, EC 2.4.2.2). Catalysed by purine/pyrimidine-nucleoside phosphorylase: NKI27_18380.
  CMP <=> CDP. ATP + CMP <=> ADP + CDP (R00512, EC 2.7.4.25). Catalysed by CMP/dCMP kinase: cmk (NKI27_12405).
  Cytidine <=> Cytosine. Cytidine + Orthophosphate <=> Cytosine + alpha-D-Ribose 1-phosphate (R02296, EC 2.4.2.2). Catalysed by purine/pyrimidine-nucleoside phosphorylase: NKI27_18380.
  dUMP => dUDP. ATP + dUMP <=> ADP + dUDP (R02098, EC 2.7.4.9). Catalysed by dTMP kinase: tmk.
  dCMP <=> dCDP. ATP + dCMP <=> ADP + dCDP (R01665, EC 2.7.4.25). Catalysed by CMP/dCMP kinase: cmk.
  dCTP => dUTP. dCTP + H2O <=> dUTP + Ammonia (R02325, EC 3.5.4.13). Catalysed by dCTP deaminase: dcd (NKI27_06470).
  dTMP => Thymine. dTMP + H2O <=> Thymine + 2-Deoxy-D-ribose 1-phosphate (R12956, EC 3.2.2.10). Catalysed by pyrimidine/purine-5'-nucleotide nucleosidase: ppnN.
  Thymidine <=> Thymine. Thymidine + Orthophosphate <=> Thymine + 2-Deoxy-D-ribose 1-phosphate (R01570, EC 2.4.2.2, 2.4.2.4). Catalysed by thymidine phosphorylase: NKI27_10460, NKI27_13865; purine/pyrimidine-nucleoside phosphorylase: NKI27_18380.
  dTTP => dTMP. dTTP + H2O <=> dTMP + Diphosphate (R11323, EC 3.6.1.9, 3.6.1.-). Catalysed by nucleoside triphosphate diphosphatase: mazG (NKI27_05100); nucleoside triphosphate pyrophosphatase: NKI27_14240.
  Adenosine <=> Adenine. Adenosine + Orthophosphate <=> Adenine + alpha-D-Ribose 1-phosphate (R01561, EC 2.4.2.1). Catalysed by purine-nucleoside/S-methyl-5'-thioadenosine phosphorylase / adenosine deaminase: pgeF; purine/pyrimidine-nucleoside phosphorylase: NKI27_18380.
  Xanthosine <=> Xanthine. Xanthosine + Orthophosphate <=> Xanthine + alpha-D-Ribose 1-phosphate (R02297, EC 2.4.2.1). Catalysed by purine/pyrimidine-nucleoside phosphorylase: NKI27_18380.
  ATP => AMP. ATP + H2O <=> AMP + Diphosphate (R00087, EC 3.6.1.9). Catalysed by nucleoside triphosphate diphosphatase: mazG.
  GTP => GMP. GTP + H2O <=> GMP + Diphosphate (R00426, EC 3.6.1.9). Catalysed by nucleoside triphosphate diphosphatase: mazG.
  UTP => UMP. UTP + H2O <=> UMP + Diphosphate (R00662, EC 3.6.1.9, 3.6.1.-). Catalysed by nucleoside triphosphate diphosphatase: mazG; nucleoside triphosphate pyrophosphatase: NKI27_14240; UTP pyrophosphatase: NKI27_09370.
  CTP => CMP. CTP + H2O <=> CMP + Diphosphate (R00515, EC 3.6.1.9, 3.6.1.-). Catalysed by nucleoside triphosphate diphosphatase: mazG; nucleoside triphosphate pyrophosphatase: NKI27_14240.
  XTP => Xanthosine 5'-phosphate. XTP + H2O <=> Xanthosine 5'-phosphate + Diphosphate (R02720, EC 3.6.1.66). Catalysed by XTP/dITP diphosphohydrolase: NKI27_18155.
  dIDP <=> dITP. ATP + dIDP <=> ADP + dITP (R03530, EC 2.7.4.6). Catalysed by nucleoside-diphosphate kinase: ndk.
  dITP => 2'-Deoxyinosine 5'-phosphate. dITP + H2O <=> 2'-Deoxyinosine 5'-phosphate + Diphosphate (R03531, EC 3.6.1.66). Catalysed by XTP/dITP diphosphohydrolase: NKI27_18155.
  IDP <=> ITP. ATP + IDP <=> ADP + ITP (R00722, EC 2.7.4.6). Catalysed by nucleoside-diphosphate kinase: ndk.
  dAMP <=> dADP. ATP + dAMP <=> ADP + dADP (R01547, EC 2.7.4.3). Catalysed by adenylate kinase: adk.

Modules complete in this genome:
  Adenine ribonucleotide biosynthesis, IMP => ADP,ATP (M00049)
  Guanine ribonucleotide biosynthesis, IMP => GDP,GTP (M00050)
  Pyrimidine ribonucleotide biosynthesis, UMP => UDP/UTP,CDP/CTP (M00052)
  Deoxyribonucleotide biosynthesis, ADP/GDP/CDP/UDP => dATP/dGTP/dCTP/dUTP (M00053)
  Pyrimidine deoxyribonucleotide biosynthesis, UDP => dTTP (M00938)
